KBase model GCF_000022725.1: Glycerophospholipid metabolism
Organism: Bartonella grahamii as4aup
91 reactions and 11 genes.
The model file names no subsystems; reactions are grouped by the subsystem or pathway that their identifiers have in BiGG, VMH, KEGG or MetaCyc, so a group may be only a fragment of its pathway.

1. Lysophospholipase L1 (2-acylglycerophosphoethanolamine, n-C16:1) (periplasm) (rxn08807_c0), EC 3.1.1.5
   H2O + 1-Acyl-sn-glycero-3-phosphoethanolamine hexadec-9-enoyl <=> H+ + Glycerophosphoethanolamine + hexadecenoate  (cytosol)
   Genes: BGR_RS05590

2. Lysophospholipase L2 (2-acylglycerophosphoethanolamine, n-C12:0) (rxn08838_c0), EC 3.1.1.5
   H2O + 2-Acyl-sn-glycero-3-phosphoethanolamine dodecanoyl <=> H+ + Glycerophosphoethanolamine + ddca  (cytosol)
   Genes: BGR_RS05590

3. Lysophospholipase L1 (2-acylglycerophosphoethanolamine, n-C18:1) (periplasm) (rxn08809_c0), EC 3.1.1.5
   H2O + L-2-Lysophosphatidylethanolamine <=> H+ + Glycerophosphoethanolamine + octadecenoate  (cytosol)
   Genes: BGR_RS05590

4. Lysophospholipase L2 (2-acylglycerophosphoethanolamine, n-C16:0) (rxn08841_c0), EC 3.1.1.5
   H2O + 2-Acyl-sn-glycero-3-phosphoethanolamine (n-C16:0) <=> H+ + Palmitate + Glycerophosphoethanolamine  (cytosol)
   Genes: BGR_RS05590

5. Lysophospholipase L1 (2-acylglycerophosphotidate, n-C16:0) (periplasm) (rxn08799_c0), EC 3.1.1.5
   H2O + 1-hexadecanoyl-sn-glycerol 3-phosphate <=> 2 H+ + Glycerol-3-phosphate + Palmitate  (cytosol)
   Genes: BGR_RS05590

6. Lysophospholipase L2 (2-acylglycerophosphotidate, n-C12:0) (rxn08817_c0), EC 3.1.1.5
   H2O + 2-dodecanoyl-sn-glycerol 3-phosphate <=> 2 H+ + Glycerol-3-phosphate + ddca  (cytosol)
   Genes: BGR_RS05590

7. Lysophospholipase L1 (2-acylglycerophosphotidate, n-C12:0) (periplasm) (rxn08796_c0), EC 3.1.1.5
   H2O + 1-dodecanoyl-sn-glycerol 3-phosphate <=> H+ + Glycerol-3-phosphate + ddca  (cytosol)
   Genes: BGR_RS05590

8. Lysophospholipase L2 (2-acylglycerophosphotidate, n-C18:1) (rxn08823_c0), EC 3.1.1.5
   H2O + 2-octadec-11-enoyl-sn-glycerol 3-phosphate <=> 2 H+ + Glycerol-3-phosphate + octadecenoate  (cytosol)
   Genes: BGR_RS05590

9. Lysophospholipase L1 (2-acylglycerophosphotidate, n-C18:1) (periplasm) (rxn08802_c0), EC 3.1.1.5
   H2O + 1-octadec-11-enoyl-sn-glycerol 3-phosphate <=> 2 H+ + Glycerol-3-phosphate + octadecenoate  (cytosol)
   Genes: BGR_RS05590

10. sn-Glycerol-3-phosphate:NADP+ 2-oxidoreductase (rxn00612_c0), EC 1.1.1.94
   NADP + Glycerol-3-phosphate <=> NADPH + H+ + Glycerone-phosphate  (cytosol)
   Genes: BGR_RS00605

11. sn-Glycerol-3-phosphate:NAD+ 2-oxidoreductase (rxn00611_c0), EC 1.1.1.8, 1.1.1.94
   NAD + Glycerol-3-phosphate <=> NADH + H+ + Glycerone-phosphate  (cytosol)
   Genes: BGR_RS00605

12. sn-Glycerol-3-phosphate:(acceptor) 2-oxidoreductase (rxn00616_c0), EC 1.1.5.3, 1.1.99.5
   FAD + H+ + Glycerol-3-phosphate <=> Glycerone-phosphate + FADH2  (cytosol)
   Genes: BGR_RS05390

13. glycerol-3-phosphate acyltransferase (C18:0) (rxn08551_c0), EC 2.3.1.15
   H+ + Glycerol-3-phosphate + Octadecanoyl-ACP => ACP + 1-octadecanoyl-sn-glycerol 3-phosphate  (cytosol)
   Genes: BGR_RS05335 and BGR_RS05465

14. Lysophospholipase L1 (2-acylglycerophosphotidate, n-C18:0) (periplasm) (rxn08801_c0), EC 3.1.1.5
   H2O + 1-octadecanoyl-sn-glycerol 3-phosphate <=> H+ + Glycerol-3-phosphate + ocdca  (cytosol)
   Genes: BGR_RS05590

15. Phosphatidylglycerol synthase (n-C16:0) (rxn09111_c0), EC 2.7.8.5
   Glycerol-3-phosphate + CDP-1,2-dihexadecanoylglycerol <=> CMP + Phosphatidylglycerophosphate dihexadecanoyl  (cytosol)
   Genes: BGR_RS03050

16. Phosphatidylglycerol synthase (n-C18:1) (rxn09114_c0), EC 2.7.8.5
   Glycerol-3-phosphate + CDP-1,2-dioctadec-11-enoylglycerol <=> CMP + Phosphatidylglycerophosphate dioctadec-11-enoyl  (cytosol)
   Genes: BGR_RS03050

17. Lysophospholipase L2 (2-acylglycerophosphotidate, n-C18:0) (rxn08822_c0), EC 3.1.1.5
   H2O + 2-octadecanoyl-sn-glycerol 3-phosphate <=> 2 H+ + Glycerol-3-phosphate + ocdca  (cytosol)
   Genes: BGR_RS05590

18. Lysophospholipase L2 (2-acylglycerophosphotidate, n-C16:1) (rxn08821_c0), EC 3.1.1.5
   H2O + 2-hexadec-9-enoyl-sn-glycerol 3-phosphate <=> 2 H+ + Glycerol-3-phosphate + hexadecenoate  (cytosol)
   Genes: BGR_RS05590

19. glycerol-3-phosphate acyltransferase (C12:0) (rxn08546_c0), EC 2.3.1.15
   Glycerol-3-phosphate + Dodecanoyl-ACP => ACP + 1-dodecanoyl-sn-glycerol 3-phosphate  (cytosol)
   Genes: BGR_RS05335 and BGR_RS05465

20. 1-tetradecanoyl-sn-glycerol 3-phosphate O-acyltransferase (n-C12:0) (rxn08083_c0), EC 2.3.1.51
   H+ + Dodecanoyl-ACP + 1-dodecanoyl-sn-glycerol 3-phosphate => ACP + 1,2-didodecanoyl-sn-glycerol 3-phosphate  (cytosol)
   Genes: BGR_RS09680

21. CDP-diacylglycerol synthetase (n-C12:0) (rxn08306_c0), EC 2.7.7.41
   CTP + 1,2-didodecanoyl-sn-glycerol 3-phosphate <=> PPi + H+ + CDP-1,2-didodecanoylglycerol  (cytosol)
   Genes: BGR_RS03410

22. Phosphatidylserine syntase (n-C12:0) (rxn09205_c0), EC 2.7.8.8
   L-Serine + CDP-1,2-didodecanoylglycerol => CMP + 2 H+ + phosphatidylserine didodecanoyl  (cytosol)
   Genes: BGR_RS02900

23. Phosphatidylserine decarboxylase (n-C12:0) (rxn09197_c0), EC 4.1.1.65
   2 H+ + phosphatidylserine didodecanoyl <=> CO2 + phosphatidylethanolamine didodecanoyl  (cytosol)
   Genes: BGR_RS02895

24. Phosphatidylglycerol synthase (n-C12:0) (rxn09108_c0), EC 2.7.8.5
   Glycerol-3-phosphate + CDP-1,2-didodecanoylglycerol <=> CMP + Phosphatidylglycerophosphate didodecanoyl  (cytosol)
   Genes: BGR_RS03050

25. Phosphatidylglycerol synthase (n-C18:0) (rxn09113_c0), EC 2.7.8.5
   Glycerol-3-phosphate + CDP-1,2-dioctadecanoylglycerol <=> CMP + Phosphatidylglycerophosphate dioctadecanoyl  (cytosol)
   Genes: BGR_RS03050

26. phosphatidylglycerol phosphate phosphatase (n-C18:0) (rxn09106_c0), EC 3.1.3.27
   H2O + Phosphatidylglycerophosphate dioctadecanoyl => Phosphate + H+ + Phosphatidylglycerol dioctadecanoyl  (cytosol)

27. Lysophospholipase L2 (2-acylglycerophosphotidate, n-C16:0) (rxn08820_c0), EC 3.1.1.5
   H2O + 2-hexadecanoyl-sn-glycerol 3-phosphate <=> 2 H+ + Glycerol-3-phosphate + Palmitate  (cytosol)
   Genes: BGR_RS05590

28. glycerol-3-phosphate acyltransferase (C14:0) (rxn08547_c0), EC 2.3.1.15
   Glycerol-3-phosphate + Myristoyl-ACP => ACP + 1-tetradecanoyl-sn-glycerol 3-phosphate  (cytosol)
   Genes: BGR_RS05335 and BGR_RS05465

29. 1-tetradecanoyl-sn-glycerol 3-phosphate O-acyltransferase (n-C14:0) (rxn08084_c0), EC 2.3.1.51
   H+ + Myristoyl-ACP + 1-tetradecanoyl-sn-glycerol 3-phosphate => ACP + 1,2-ditetradecanoyl-sn-glycerol 3-phosphate  (cytosol)
   Genes: BGR_RS09680

30. CDP-diacylglycerol synthetase (n-C14:0) (rxn08307_c0), EC 2.7.7.41
   CTP + 1,2-ditetradecanoyl-sn-glycerol 3-phosphate <=> PPi + H+ + CDP-1,2-ditetradecanoylglycerol  (cytosol)
   Genes: BGR_RS03410

31. Phosphatidylserine syntase (n-C14:0) (rxn09206_c0), EC 2.7.8.8
   L-Serine + CDP-1,2-ditetradecanoylglycerol => CMP + 2 H+ + phosphatidylserine ditetradecanoyl  (cytosol)
   Genes: BGR_RS02900

32. Phosphatidylserine decarboxylase (n-C14:0) (rxn09198_c0), EC 4.1.1.65
   2 H+ + phosphatidylserine ditetradecanoyl <=> CO2 + phosphatidylethanolamine ditetradecanoyl  (cytosol)
   Genes: BGR_RS02895

33. Phosphatidylglycerol synthase (n-C14:0) (rxn09109_c0), EC 2.7.8.5
   Glycerol-3-phosphate + CDP-1,2-ditetradecanoylglycerol <=> CMP + Phosphatidylglycerophosphate ditetradecanoyl  (cytosol)
   Genes: BGR_RS03050

34. Lysophospholipase L1 (2-acylglycerophosphotidate, n-C14:0) (periplasm) (rxn08797_c0), EC 3.1.1.5
   H2O + 1-tetradecanoyl-sn-glycerol 3-phosphate <=> H+ + Glycerol-3-phosphate + Myristic acid  (cytosol)
   Genes: BGR_RS05590

35. glycerol-3-phosphate acyltransferase (C18:1) (rxn08552_c0), EC 2.3.1.15
   2 H+ + Glycerol-3-phosphate + Octadecenoyl-ACP => ACP + 1-octadec-11-enoyl-sn-glycerol 3-phosphate  (cytosol)
   Genes: BGR_RS05465 and BGR_RS05335

36. 1-octadec-7-enoyl-sn-glycerol 3-phosphate O-acyltransferase (n-C18:1) (rxn08089_c0), EC 2.3.1.51
   H+ + Octadecenoyl-ACP + 1-octadec-11-enoyl-sn-glycerol 3-phosphate => ACP + 1,2-dioctadec-11-enoyl-sn-glycerol 3-phosphate  (cytosol)
   Genes: BGR_RS09680

37. CDP-diacylglycerol synthetase (n-C18:1) (rxn08312_c0), EC 2.7.7.41
   CTP + 1,2-dioctadec-11-enoyl-sn-glycerol 3-phosphate <=> PPi + H+ + CDP-1,2-dioctadec-11-enoylglycerol  (cytosol)
   Genes: BGR_RS03410

38. Phosphatidylserine syntase (n-C18:1) (rxn09211_c0), EC 2.7.8.8
   L-Serine + CDP-1,2-dioctadec-11-enoylglycerol => CMP + 2 H+ + phosphatidylserine dioctadec-11-enoyl  (cytosol)
   Genes: BGR_RS02900

39. Phosphatidylserine decarboxylase (n-C18:1) (rxn09203_c0), EC 4.1.1.65
   2 H+ + phosphatidylserine dioctadec-11-enoyl <=> CO2 + phosphatidylethanolamine dioctadec-11-enoyl  (cytosol)
   Genes: BGR_RS02895

40. Phosphatidylglycerol synthase (n-C14:1) (rxn09110_c0), EC 2.7.8.5
   Glycerol-3-phosphate + CDP-1,2-ditetradec-7-enoylglycerol <=> CMP + Phosphatidylglycerophosphate ditetradec-7-enoyl  (cytosol)
   Genes: BGR_RS03050

41. Lysophospholipase L2 (2-acylglycerophosphotidate, n-C14:0) (rxn08818_c0), EC 3.1.1.5
   H2O + 2-tetradecanoyl-sn-glycerol 3-phosphate <=> 2 H+ + Glycerol-3-phosphate + Myristic acid  (cytosol)
   Genes: BGR_RS05590

42. glycerol-3-phosphate acyltransferase (C14:1) (rxn08548_c0), EC 2.3.1.15
   2 H+ + Glycerol-3-phosphate + Tetradecenoyl-ACP => ACP + 1-tetradec-7-enoyl-sn-glycerol 3-phosphate  (cytosol)
   Genes: BGR_RS05465 and BGR_RS05335

43. Lysophospholipase L1 (2-acylglycerophosphotidate, n-C14:1) (periplasm) (rxn08798_c0), EC 3.1.1.5
   H2O + 1-tetradec-7-enoyl-sn-glycerol 3-phosphate => 2 H+ + Glycerol-3-phosphate + tetradecenoate  (cytosol)
   Genes: BGR_RS05590

44. glycerol-3-phosphate acyltransferase (C16:1) (rxn08550_c0), EC 2.3.1.15
   2 H+ + Glycerol-3-phosphate + Hexadecenoyl-ACP => ACP + 1-hexadec-9-enoyl-sn-glycerol 3-phosphate  (cytosol)
   Genes: BGR_RS05335 and BGR_RS05465

45. 1-hexadec-7-enoyl-sn-glycerol 3-phosphate O-acyltransferase (n-C16:1) (rxn08087_c0), EC 2.3.1.51
   H+ + Hexadecenoyl-ACP + 1-hexadec-9-enoyl-sn-glycerol 3-phosphate => ACP + 1,2-dihexadec-9-enoyl-sn-glycerol 3-phosphate  (cytosol)
   Genes: BGR_RS09680

46. CDP-diacylglycerol synthetase (n-C16:1) (rxn08310_c0), EC 2.7.7.41
   CTP + 1,2-dihexadec-9-enoyl-sn-glycerol 3-phosphate <=> PPi + H+ + CDP-1,2-dihexadec-9-enoylglycerol  (cytosol)
   Genes: BGR_RS03410

47. Phosphatidylserine syntase (n-C16:1) (rxn09209_c0), EC 2.7.8.8
   L-Serine + CDP-1,2-dihexadec-9-enoylglycerol => CMP + 2 H+ + phosphatidylserine dihexadec-9-enoyl  (cytosol)
   Genes: BGR_RS02900

48. Phosphatidylserine decarboxylase (n-C16:1) (rxn09201_c0), EC 4.1.1.65
   2 H+ + phosphatidylserine dihexadec-9-enoyl <=> CO2 + phosphatidylethanolamine dihexadec-9enoyl  (cytosol)
   Genes: BGR_RS02895

49. Phosphatidylglycerol synthase (n-C16:1) (rxn09112_c0), EC 2.7.8.5
   Glycerol-3-phosphate + CDP-1,2-dihexadec-9-enoylglycerol <=> CMP + Phosphatidylglycerophosphate dihexadec-9-enoyl  (cytosol)
   Genes: BGR_RS03050

50. Lysophospholipase L1 (2-acylglycerophosphotidate, n-C16:1) (periplasm) (rxn08800_c0), EC 3.1.1.5
   H2O + 1-hexadec-9-enoyl-sn-glycerol 3-phosphate <=> 2 H+ + Glycerol-3-phosphate + hexadecenoate  (cytosol)
   Genes: BGR_RS05590

51. glycerol-3-phosphate acyltransferase (C16:0) (rxn08549_c0), EC 2.3.1.15
   2 H+ + Glycerol-3-phosphate + Palmitoyl-ACP => ACP + 1-hexadecanoyl-sn-glycerol 3-phosphate  (cytosol)
   Genes: BGR_RS05465 and BGR_RS05335

52. 1-hexadecanoyl-sn-glycerol 3-phosphate O-acyltransferase (n-C16:0) (rxn08086_c0), EC 2.3.1.51
   H+ + Palmitoyl-ACP + 1-hexadecanoyl-sn-glycerol 3-phosphate => ACP + 1,2-dihexadecanoyl-sn-glycerol 3-phosphate  (cytosol)
   Genes: BGR_RS09680

53. CDP-diacylglycerol synthetase (n-C16:0) (rxn08309_c0), EC 2.7.7.41
   CTP + 1,2-dihexadecanoyl-sn-glycerol 3-phosphate <=> PPi + H+ + CDP-1,2-dihexadecanoylglycerol  (cytosol)
   Genes: BGR_RS03410

54. Phosphatidylserine syntase (n-C16:0) (rxn09208_c0), EC 2.7.8.8
   L-Serine + CDP-1,2-dihexadecanoylglycerol => CMP + 2 H+ + phosphatidylserine dihexadecanoyl  (cytosol)
   Genes: BGR_RS02900

55. Phosphatidylserine decarboxylase (n-C16:0) (rxn09200_c0), EC 4.1.1.65
   2 H+ + phosphatidylserine dihexadecanoyl <=> CO2 + phosphatidylethanolamine dihexadecanoyl  (cytosol)
   Genes: BGR_RS02895

56. Lysophospholipase L1 (2-acylglycerophosphoglycerol, n-C16:1) (periplasm) (rxn08814_c0), EC 3.1.1.5
   H2O + 1-Acyl-sn-glycero-3-phosphoglycerol hexadec-9-enoyl <=> H+ + Glycerophosphoglycerol + hexadecenoate  (cytosol)
   Genes: BGR_RS05590

57. Glycerophosphodiester phosphodiesterase (Glycerophosphoglycerol) (rxn08669_c0), EC 3.1.4.46
   H2O + Glycerophosphoglycerol => H+ + Glycerol-3-phosphate + Glycerol  (cytosol)
   Genes: BGR_RS00960

58. Lysophospholipase L2 (2-acylglycerophosphoglycerol, n-C12:0) (rxn08845_c0), EC 3.1.1.5
   H2O + 2-Acyl-sn-glycero-3-phosphoglycerol dodecanoyl <=> H+ + ddca + Glycerophosphoglycerol  (cytosol)
   Genes: BGR_RS05590

59. Lysophospholipase L1 (2-acylglycerophosphoethanolamine, n-C12:0) (periplasm) (rxn08803_c0), EC 3.1.1.5
   H2O + 1-Acyl-sn-glycero-3-phosphoethanolamine dodecanoyl <=> H+ + Glycerophosphoethanolamine + ddca  (cytosol)
   Genes: BGR_RS05590

60. Lysophospholipase L2 (2-acylglycerophosphoethanolamine, n-C18:1) (rxn08844_c0), EC 3.1.1.5
   H2O + 2-Acyl-sn-glycero-3-phosphoethanolamine octadec-11-enoyl <=> H+ + Glycerophosphoethanolamine + octadecenoate  (cytosol)
   Genes: BGR_RS05590

61. Lysophospholipase L2 (2-acylglycerophosphoethanolamine, n-C14:0) (rxn08839_c0), EC 3.1.1.5
   H2O + 2-Acyl-sn-glycero-3-phosphoethanolamine tetradecanoyl <=> H+ + Glycerophosphoethanolamine + Myristic acid  (cytosol)
   Genes: BGR_RS05590

62. Lysophospholipase L2 (2-acylglycerophosphoethanolamine, n-C18:0) (rxn08843_c0), EC 3.1.1.5
   H2O + 2-Acyl-sn-glycero-3-phosphoethanolamine (n-C18:0) <=> H+ + Glycerophosphoethanolamine + ocdca  (cytosol)
   Genes: BGR_RS05590

63. Lysophospholipase L1 (2-acylglycerophosphoethanolamine, n-C14:0) (periplasm) (rxn08804_c0), EC 3.1.1.5
   H2O + 1-Acyl-sn-glycero-3-phosphoethanolamine tetradecanoyl <=> H+ + Glycerophosphoethanolamine + Myristic acid  (cytosol)
   Genes: BGR_RS05590

64. sn-Glycero-3-phosphoethanolamine glycerophosphohydrolase (rxn01073_c0), EC 3.1.4.2, 3.1.4.46
   H2O + Glycerophosphoethanolamine => H+ + Glycerol-3-phosphate + Aminoethanol  (cytosol)
   Genes: BGR_RS00960

65. Lysophospholipase L1 (2-acylglycerophosphoethanolamine, n-C16:0) (periplasm) (rxn08806_c0), EC 3.1.1.5
   H2O + 1-Acyl-sn-glycero-3-phosphoethanolamine hexadecanoyl <=> H+ + Palmitate + Glycerophosphoethanolamine  (cytosol)
   Genes: BGR_RS05590

66. Lysophospholipase L1 (2-acylglycerophosphoglycerol, n-C16:0) (periplasm) (rxn08813_c0), EC 3.1.1.5
   H2O + 1-Acyl-sn-glycero-3-phosphoglycerol hexadecanoyl <=> H+ + Palmitate + Glycerophosphoglycerol  (cytosol)
   Genes: BGR_RS05590

67. Lysophospholipase L2 (2-acylglycerophosphoglycerol, n-C16:0) (rxn08848_c0), EC 3.1.1.5
   H2O + 2-Acyl-sn-glycero-3-phosphoglycerol hexadecanoyl <=> H+ + Palmitate + Glycerophosphoglycerol  (cytosol)
   Genes: BGR_RS05590

68. Lysophospholipase L1 (2-acylglycerophosphoglycerol, n-C18:0) (periplasm) (rxn08815_c0), EC 3.1.1.5
   H2O + 1-Acyl-sn-glycero-3-phosphoglycerol octadecanoyl <=> H+ + ocdca + Glycerophosphoglycerol  (cytosol)
   Genes: BGR_RS05590

69. Lysophospholipase L2 (2-acylglycerophosphoglycerol, n-C18:0) (rxn08850_c0), EC 3.1.1.5
   H2O + 2-Acyl-sn-glycero-3-phosphoglycerol octadecanoyl <=> H+ + ocdca + Glycerophosphoglycerol  (cytosol)
   Genes: BGR_RS05590

70. Lysophospholipase L1 (2-acylglycerophosphoglycerol, n-C14:1) (periplasm) (rxn08812_c0), EC 3.1.1.5
   H2O + 1-Acyl-sn-glycero-3-phosphoglycerol tetradec-7-enoyl <=> H+ + Glycerophosphoglycerol + tetradecenoate  (cytosol)
   Genes: BGR_RS05590

71. Lysophospholipase L2 (2-acylglycerophosphoglycerol, n-C14:0) (rxn08846_c0), EC 3.1.1.5
   H2O + 2-Acyl-sn-glycero-3-phosphoglycerol tetradecanoyl <=> H+ + Glycerophosphoglycerol + Myristic acid  (cytosol)
   Genes: BGR_RS05590

72. Lysophospholipase L2 (2-acylglycerophosphoglycerol, n-C18:1) (rxn08851_c0), EC 3.1.1.5
   H2O + 2-Acyl-sn-glycero-3-phosphoglycerol octadec-11-enoyl <=> H+ + Glycerophosphoglycerol + octadecenoate  (cytosol)
   Genes: BGR_RS05590

73. Lysophospholipase L1 (2-acylglycerophosphoglycerol, n-C12:0) (periplasm) (rxn08810_c0), EC 3.1.1.5
   H2O + 1-Acyl-sn-glycero-3-phosphoglycerol dodecanoyl <=> H+ + ddca + Glycerophosphoglycerol  (cytosol)
   Genes: BGR_RS05590

74. Lysophospholipase L1 (2-acylglycerophosphoglycerol, n-C14:0) (periplasm) (rxn08811_c0), EC 3.1.1.5
   H2O + 1-Acyl-sn-glycero-3-phosphoglycerol tetradecanoyl <=> H+ + Glycerophosphoglycerol + Myristic acid  (cytosol)
   Genes: BGR_RS05590

75. Lysophospholipase L1 (2-acylglycerophosphoglycerol, n-C18:1) (periplasm) (rxn08816_c0), EC 3.1.1.5
   H2O + 1-Acyl-sn-glycero-3-phosphoglycerol octadec-11-enoyl <=> H+ + Glycerophosphoglycerol + octadecenoate  (cytosol)
   Genes: BGR_RS05590

76. Lysophospholipase L2 (2-acylglycerophosphoglycerol, n-C16:1) (rxn08849_c0), EC 3.1.1.5
   H2O + 2-Acyl-sn-glycero-3-phosphoglycerol hexadec-9-enoyl <=> H+ + Glycerophosphoglycerol + hexadecenoate  (cytosol)
   Genes: BGR_RS05590

77. Lysophospholipase L2 (2-acylglycerophosphoethanolamine, n-C16:1) (rxn08842_c0), EC 3.1.1.5
   H2O + 2-Acyl-sn-glycero-3-phosphoethanolamine hexadec-9-enoyl <=> H+ + Glycerophosphoethanolamine + hexadecenoate  (cytosol)
   Genes: BGR_RS05590

78. Lysophospholipase L1 (2-acylglycerophosphoethanolamine, n-C14:1) (periplasm) (rxn08805_c0), EC 3.1.1.5
   H2O + 1-Acyl-sn-glycero-3-phosphoethanolamine tetradec-7-enoyl <=> H+ + Glycerophosphoethanolamine + tetradecenoate  (cytosol)
   Genes: BGR_RS05590

79. 1-tetradec-7-enoyl-sn-glycerol 3-phosphate O-acyltransferase (n-C14:1) (rxn08085_c0), EC 2.3.1.51
   H+ + Tetradecenoyl-ACP + 1-tetradec-7-enoyl-sn-glycerol 3-phosphate => ACP + 1,2-ditetradec-7-enoyl-sn-glycerol 3-phosphate  (cytosol)
   Genes: BGR_RS09680

80. CDP-diacylglycerol synthetase (n-C14:1) (rxn08308_c0), EC 2.7.7.41
   CTP + 1,2-ditetradec-7-enoyl-sn-glycerol 3-phosphate <=> PPi + H+ + CDP-1,2-ditetradec-7-enoylglycerol  (cytosol)
   Genes: BGR_RS03410

81. Phosphatidylserine syntase (n-C14:1) (rxn09207_c0), EC 2.7.8.8
   L-Serine + CDP-1,2-ditetradec-7-enoylglycerol => CMP + 2 H+ + phosphatidylserine ditetradec-7-enoyl  (cytosol)
   Genes: BGR_RS02900

82. Phosphatidylserine decarboxylase (n-C14:1) (rxn09199_c0), EC 4.1.1.65
   2 H+ + phosphatidylserine ditetradec-7-enoyl <=> CO2 + phosphatidylethanolamine ditetradec-7-enoyl  (cytosol)
   Genes: BGR_RS02895

83. 1-octadecanoyl-sn-glycerol 3-phosphate O-acyltransferase (n-C18:0) (rxn08088_c0), EC 2.3.1.51
   2 H+ + Octadecanoyl-ACP + 1-octadecanoyl-sn-glycerol 3-phosphate => ACP + 1,2-dioctadecanoyl-sn-glycerol 3-phosphate  (cytosol)
   Genes: BGR_RS09680

84. CDP-diacylglycerol synthetase (n-C18:0) (rxn08311_c0), EC 2.7.7.41
   CTP + 1,2-dioctadecanoyl-sn-glycerol 3-phosphate <=> PPi + H+ + CDP-1,2-dioctadecanoylglycerol  (cytosol)
   Genes: BGR_RS03410

85. Phosphatidylserine syntase (n-C18:0) (rxn09210_c0), EC 2.7.8.8
   L-Serine + CDP-1,2-dioctadecanoylglycerol => CMP + 2 H+ + phosphatidylserine dioctadecanoyl  (cytosol)
   Genes: BGR_RS02900

86. Phosphatidylserine decarboxylase (n-C18:0) (rxn09202_c0), EC 4.1.1.65
   2 H+ + phosphatidylserine dioctadecanoyl <=> CO2 + phosphatidylethanolamine dioctadecanoyl  (cytosol)
   Genes: BGR_RS02895

87. sn-Glycero-3-phosphocholine glycerophosphohydrolase (rxn00758_c0), EC 3.1.4.2, 3.1.4.46
   H2O + Glycerophosphocholine => H+ + Glycerol-3-phosphate + Choline  (cytosol)
   Genes: BGR_RS00960

88. Lysophospholipase L2 (2-acylglycerophosphoglycerol, n-C14:1) (rxn08847_c0), EC 3.1.1.5
   H2O + 2-Acyl-sn-glycero-3-phosphoglycerol tetradec-7-enoyl => H+ + Glycerophosphoglycerol + tetradecenoate  (cytosol)
   Genes: BGR_RS05590

89. Lysophospholipase L2 (2-acylglycerophosphoethanolamine, n-C14:1) (rxn08840_c0), EC 3.1.1.5
   H2O + 2-Acyl-sn-glycero-3-phosphoethanolamine tetradec-7-enoyl => H+ + Glycerophosphoethanolamine + tetradecenoate  (cytosol)
   Genes: BGR_RS05590

90. Lysophospholipase L1 (2-acylglycerophosphoethanolamine, n-C18:0) (periplasm) (rxn08808_c0), EC 3.1.1.5
   H2O + H+ + L-2-Lysophosphatidylethanolamine => Glycerophosphoethanolamine + ocdca  (cytosol)
   Genes: BGR_RS05590

91. Lysophospholipase L2 (2-acylglycerophosphotidate, n-C14:1) (rxn08819_c0), EC 3.1.1.5
   H2O + 2-tetradec-7-enoyl-sn-glycerol 3-phosphate => 2 H+ + Glycerol-3-phosphate + tetradecenoate  (cytosol)
   Genes: BGR_RS05590

Genes: BGR_RS05590, BGR_RS09680, BGR_RS03410, BGR_RS02900, BGR_RS00960, BGR_RS02895, BGR_RS00605, BGR_RS05335, BGR_RS05465, BGR_RS03050, BGR_RS05390